One subsystem of AGORA2 Enterococcus faecium E1574, a genome-scale metabolic model of Enterococcus faecium E1574, version 2.01: 18 reactions and 19 genes.

reaction | equation | compartment | EC | gene rule | PMID
acetaldehyde dehydrogenase (acetylating) | Acetaldehyde + Coenzyme A + Nicotinamide adenine dinucleotide ⇌ Acetyl-CoA + proton + Nicotinamide adenine dinucleotide - reduced | cytosol | 1.2.1.10 | OI7_RS13595 | -
Acetyl-CoA:carbon-dioxide ligase (ADP-forming) | Acetyl-CoA + Carboxybiotin-carboxyl-carrier protein → Holocarboxylase (biotin covalent bound to Lys residue of apoC) + Malonyl-CoA | cytosol | 6.4.1.2 | OI7_RS17280 and OI7_RS17285 | -
Pyruvate-flavodoxin oxidoreductase (EC 1.2.7.-) | Acetyl-CoA + Carbon dioxide + Reduced ferredoxin ⇌ Coenzyme A + Oxidized ferredoxin + proton + Pyruvate | cytosol | 1.2.7.1 | OI7_RS09390 | -
D-Lactate Dehydrogenase | D-lactate + Nicotinamide adenine dinucleotide ⇌ proton + Nicotinamide adenine dinucleotide - reduced + Pyruvate | cytosol | 1.1.1.28 | OI7_RS06945 or OI7_RS18485 | -
pyruvate formate lyase | Coenzyme A + Pyruvate → Acetyl-CoA + Formate | cytosol | 2.3.1.54 | OI7_RS06795 or OI7_RS06800 | -
phosphotransacetylase | Acetyl-CoA + hydrogenphosphate ⇌ Acetyl phosphate + Coenzyme A | cytosol | 2.3.1.8 | OI7_RS11365 | -
acetate kinase | Acetate + ATP ⇌ Acetyl phosphate + ADP | cytosol | 2.7.2.1 | OI7_RS14705 | -
pyruvate oxidase | proton + O2 + hydrogenphosphate + Pyruvate → Acetyl phosphate + Carbon dioxide + Hydrogen peroxide | cytosol | 1.2.3.3 | OI7_RS12650 | -
alcohol dehydrogenase (glycerol) | D-Glyceraldehyde + proton + Nicotinamide adenine dinucleotide - reduced ⇌ Glycerol + Nicotinamide adenine dinucleotide | cytosol | 1.1.1.1 | OI7_RS13595 | -
Dihydroxyacetone phosphotransferase | glycerone + Phosphoenolpyruvate → Dihydroxyacetone phosphate + Pyruvate | cytosol | 2.7.1.121 | OI7_RS14265 or OI7_RS14265 or OI7_RS14275 or OI7_RS14270 | -
Methylglyoxal Synthase | Dihydroxyacetone phosphate → methylglyoxal + hydrogenphosphate | cytosol | 4.2.3.3 | OI7_RS15920 | -
Lactoylglutathione Lyase | Reduced glutathione + methylglyoxal → (R)-S-lactoylglutathionate(1-) | cytosol | 4.4.1.5 | OI7_RS10965 | -
Hydroxyacylglutathione Hydrolase | Water + (R)-S-lactoylglutathionate(1-) → Reduced glutathione + proton + D-lactate | cytosol | 3.1.2.6 | OI7_RS07305 | -
D-Lactate dehydrogenase irreversible | 2 Ferricytochrome c + D-lactate → 2 Ferrocytochrome C + 2 proton + Pyruvate | cytosol | 1.1.2.4, 1.1.2.5 | OI7_RS18485 or OI7_RS06945 | -
D-lactate dehydrogenase | D-lactate + Ubiquinone-8 → Pyruvate + Ubiquinol-8 | cytosol | 1.1.2.4 | OI7_RS06945 or OI7_RS18485 | -
L-Lactate dehydrogenase, irreversible | 2 Ferricytochrome c + L-lactate → 2 Ferrocytochrome C + 2 proton + Pyruvate | cytosol | - | OI7_RS07965 or OI7_RS18095 | -
L-Lactate dehydrogenase (ubiquinone) | L-lactate + Ubiquinone-8 → Pyruvate + Ubiquinol-8 | cytosol | 1.1.2.3 | OI7_RS07965 or OI7_RS18095 | -
L-Lactate dehydrogenase (menaquinone) | L-lactate + Menaquinone 8 → Menaquinol 8 + Pyruvate | cytosol | 1.1.2.3 | OI7_RS07965 or OI7_RS18095 | -

Subsystem: Pyruvate metabolism